Methane metabolism in Aciduliprofundum sp. (strain MAR08-339)
Subsystem of Path2Models BMID000000142749, a genome-scale metabolic model of Aciduliprofundum sp. (strain MAR08-339). It holds 20 reactions and 26 genes.
The model assigns no subsystems; reactions are grouped by the KEGG pathway of their KEGG reaction, so a group may be only a fragment of its pathway. Arrows are two-way because the pipeline did not curate directions.

- D-fructofuranose 1,6-bisphosphate(4-) <-> D-glyceraldehyde 3-phosphate + glycerone phosphate in the intracellular. D-fructose-1,6-bisphosphate D-glyceraldehyde-3-phosphate-lyase (glycerone-phosphate-forming) (EC 4.1.2.13), encoded by fbp.
- H2O + D-fructofuranose 1,6-bisphosphate(4-) <-> beta-D-fructofuranose 6-phosphate(2-) + phosphate in the intracellular. D-Fructose-1,6-bisphosphate 1-phosphohydrolase (EC 3.1.3.11), encoded by fbp.
- beta-D-fructofuranose 6-phosphate(2-) <-> D-arabino-hex-3-ulose 6-phosphate(2-) in the intracellular. D-arabino-hex-3-ulose-6-phosphate isomerase (EC 5.3.1.27), encoded by ACIM339_RS01905 or hxlA.
- D-ribulose 5-phosphate(2-) + formaldehyde <-> D-arabino-hex-3-ulose 6-phosphate(2-) in the intracellular. D-arabino-hex-3-ulose-6-phosphate formaldehyde-lyase (D-ribulose-5-phosphate-forming) (EC 4.1.2.-, 4.1.2.43), encoded by hxlA.
- H(+) + D-fructofuranose 1,6-bisphosphate(4-) + ADP <-> ATP + beta-D-fructofuranose 6-phosphate(2-) in the intracellular. ATP:D-fructose-6-phosphate 1-phosphotransferase (EC 2.7.1.11), encoded by fbp.
- methanophenazine + coenzyme M + Coenzyme B <-> CoM-S-S-CoB(4-) + dihydromethanophenazine in the intracellular. Coenzyme B:coenzyme M:methanophenazine oxidoreductase (EC 1.8.98.1), encoded by ACIM339_RS05505 or ACIM339_RS05510 or ACIM339_RS05515.
- hydrogen peroxide + formaldehyde <-> methanol + dioxygen in the intracellular. Methanol:oxygen oxidereductase (EC 1.1.3.13), encoded by katG.
- H(+) + NADH(2-) + formaldehyde <-> methanol + NAD(+) in the intracellular. methanol:NAD+ oxidoreductase (EC 1.1.1.244), encoded by katG.
- 2 H(+) + 2 ferrocytochrome c + formaldehyde <-> methanol + 2 ferricytochrome c in the intracellular. methanol:ferricytochrome-c oxidoreductase (EC 1.1.2.7), encoded by katG.
- H(+) + NADH(2-) + 3-phospho-hydroxypyruvate <-> 3-phospho-D-glycerate + NAD(+) in the intracellular. 3-Phospho-D-glycerate:NAD+ 2-oxidoreductase (EC 1.1.1.95), encoded by ACIM339_RS07485.
- 3-phospho-D-glycerate <-> 2-phospho-D-glycerate in the intracellular. 2-Phospho-D-glycerate 2,3-phosphomutase (EC 5.4.2.1, 5.4.2.4), encoded by ACIM339_RS06895.
- H2O + phosphoenolpyruvate <-> 2-phospho-D-glycerate in the intracellular. 2-phospho-D-glycerate hydro-lyase (phosphoenolpyruvate-forming) (EC 4.2.1.11), encoded by ACIM339_RS06110.
- formate + NAD(+) <-> NADH(2-) + CO(2) in the intracellular. Formate:NAD+ oxidoreductase (EC 1.2.1.2), encoded by fdhF or ACIM339_RS05530.
- H(+) + CO(2) + reduced ferredoxin + acetyl-CoA(4-) <-> CoA + oxidized ferredoxin + pyruvate in the intracellular. pyruvate:ferredoxin 2-oxidoreductase (CoA-acetylating) (EC 1.2.7.-, 1.2.7.1), encoded by porB or porA or ACIM339_RS03705 or ACIM339_RS03710 or ACIM339_RS05175 or ACIM339_RS05180 or porA or ACIM339_RS05190 or ACIM339_RS02635 or hypD.
- H2O + pyruvate + ATP <-> 2 H(+) + AMP + phosphoenolpyruvate + phosphate in the intracellular. ATP:pyruvate,water phosphotransferase (EC 2.7.9.2), encoded by pyk.
- H(+) + oxaloacetate + phosphate <-> CO(2) + H2O + phosphoenolpyruvate in the intracellular. phosphate:oxaloacetate carboxy-lyase (adding phosphate;phosphoenolpyruvate-forming) (EC 4.1.1.31), encoded by ACIM339_RS00595.
- formate + NADP(+) <-> CO(2) + NADPH in the intracellular. formate:NADP+ oxidoreductase (EC 1.2.1.2, 1.2.1.43), encoded by fdhF or ACIM339_RS05530.
- (6R)-5,10-methylenetetrahydrofolate + H2O + glycine <-> L-serine + (6S)-5,6,7,8-tetrahydrofolate in the intracellular. 5,10-Methylenetetrahydrofolate:glycine hydroxymethyltransferase (EC 2.1.2.1), encoded by ACIM339_RS01925 or glyA or gcvT.
- H2O + glycine + 5,10-methylenetetrahydromethanopterin(3-) <-> L-serine + 5,6,7,8-tetrahydromethanopterin(3-) in the intracellular. 5,10-methylenetetrahydromethanopterin:glycine hydroxymethyltransferase (EC 2.1.2.-, 2.1.2.1), encoded by ACIM339_RS01925 or glyA.
- L-serine + glyoxylate <-> glycine + 3-hydroxypyruvate in the intracellular. L-Serine:glyoxylate aminotransferase (EC 2.6.1.45), encoded by ACIM339_RS01925 or glyA.

Genes: fbp, ACIM339_RS06110, ACIM339_RS06895, porB, porA, ACIM339_RS03705, ACIM339_RS03710, ACIM339_RS05175, ACIM339_RS05180, ACIM339_RS05190, ACIM339_RS02635, hypD, hxlA, ACIM339_RS01905, ACIM339_RS07485, ACIM339_RS01925, glyA, gcvT, fdhF, ACIM339_RS05530, ACIM339_RS05505, ACIM339_RS05510, ACIM339_RS05515, katG, ACIM339_RS00595, pyk